Methylcitrate cycle|Propionate-CoA to Succinate Module in an organism or community that the file does not name
Subsystem of AAA027L06Balanced (celawson87/reverseEcology), a genome-scale metabolic model of an organism or community that the file does not name. It holds 3 reactions and 3 genes.

- 2-Methylcitrate <=> H2O + cis-2-Methylaconitate in the cytoplasm. 2-Hydroxybutane-1,2,3-tricarboxylate hydro-lyase (EC 4.2.1.79), encoded by kb|g.236160.CDS.254.
- Methylisocitrate <=> Succinate + Pyruvate in the cytoplasm. (2S,3R)-3-Hydroxybutane-1,2,3-tricarboxylate pyruvate-lyase (EC 4.1.3.30), encoded by kb|g.236160.CDS.256.
- CoA + H+ + 2-Methylcitrate => H2O + Oxaloacetate + Propionyl-CoA in the cytoplasm. 2-Methylcitrate oxaloacetate-lyase (EC 2.3.3.5, 4.1.3.31), encoded by kb|g.236160.CDS.255.

Genes: kb|g.236160.CDS.254, kb|g.236160.CDS.256, kb|g.236160.CDS.255